Thiamine metabolism in an organism or community that the file does not name
Subsystem of SRR9220382.asm1 (Gibbons-Lab/2021_microbiome_course_data), a genome-scale metabolic model of an organism or community that the file does not name. It holds 5 reactions and 4 genes.
The model file names no subsystems; reactions are grouped by the subsystem or pathway that their identifiers have in BiGG, VMH, KEGG or MetaCyc, so a group may be only a fragment of its pathway.

1. 4 amino 5 hydroxymethyl 2 methylpyrimidine synthetase
   5-amino-1-(5-phospho-D-ribosyl)imidazole + 2 H+ -> 4-Amino-5-hydroxymethyl-2-methylpyrimidine + Glycolaldehyde + Phosphate  (cytosol)
   Genes: k141_19_345

2. Thiamin phosphatase, EC 3.1.3.2
   H2O + Thiamin monophosphate -> Phosphate + Thiamin  (cytosol)

3. Thiamine diphosphokinase, EC 2.7.6.2
   ATP + Thiamin -> AMP + H+ + Thiamine diphosphate  (cytosol)
   Genes: k141_8_56

4. Thiaminase, EC 3.5.99.2
   H2O + Thiamin -> 4-Amino-5-hydroxymethyl-2-methylpyrimidine + 4-Methyl-5-(2-hydroxyethyl)-thiazole + H+  (cytosol)
   Genes: k141_7_72

5. Thiazole synthesis from xylulose
   L-Cysteine + 1-deoxy-D-xylulose + Oxidized ferredoxin + L-Tyrosine -> 4-Hydroxy-benzyl alcohol + 4-Methyl-5-(2-hydroxyethyl)-thiazole + CO2 + Reduced ferredoxin + H2O + 2 H+ + Ammonium + Pyruvate  (cytosol)
   Genes: k141_14_90